Tyrosine metabolism in Helicobacter pylori GAM100Ai
Subsystem of AGORA2 Helicobacter pylori GAM100Ai, a genome-scale metabolic model of Helicobacter pylori GAM100Ai, version 2.01. It holds 6 reactions and 9 genes.
Reactions are grouped by the subsystem they have in other AGORA2 strains.

1. 3, 4-Dihydroxyphenylethyleneglycol:NAD+ Oxidoreductase (34DHOXPEGOX), EC 1.1.1.1
   3,4-Dihydroxymandelaldehyde + H+ + NADH <=> 3,4-Dihydroxyphenylethyleneglycol + NAD+  (cytoplasm)
   Genes: HMPREF1391_RS06225 or WP_025449368.1 or WP_025449451.1 or HMPREF1391_RS09985
   Rhea 31150; KEGG R04880; MetaNetX MNXR94833

2. Arogenate dehydrogenase (NAD+) (L_AROND), EC 1.3.1.43
   L-Arogenate + NAD+ <=> CO2 + NADH + L-tyrosine  (cytoplasm)
   Genes: 1159019.3.1221_24.peg
   MetaNetX MNXR7251

3. Tyrosine Transaminase (TYRTA), EC 2.6.1.1, 2.6.1.5, 2.6.1.57, 2.6.1.9
   2-Oxoglutarate + L-tyrosine <=> 3-(4-hydroxyphenyl)pyruvate + L-glutamate  (cytoplasm)
   Genes: 1159019.3.1588_21.peg
   KEGG R00734; MetaNetX MNXR105000

4. prephenate dehydrogenase (PPND), EC 1.3.1.12
   NAD+ + Prephenate => 3-(4-hydroxyphenyl)pyruvate + CO2 + NADH  (cytoplasm)
   Genes: 1159019.3.1221_24.peg
   MetaNetX MNXR4402

5. PrephenateNADP+ oxidoreductase(decarboxylating) (PPND2), EC 1.3.1.13
   NADP+ + Prephenate => 3-(4-hydroxyphenyl)pyruvate + CO2 + NADPH  (cytoplasm)
   Genes: HMPREF1391_RS08360 or WP_001918587.1
   MetaNetX MNXR4403

6. ATP:[protein]-L-tyrosine O-phosphotransferase (receptor-type) (PTPT)
   ATP + H+ + Protein tyrosine <=> Protein Tyrosine Phosphate + ADP  (cytoplasm)
   Genes: WP_001168629.1

Genes: HMPREF1391_RS06225, WP_025449368.1, WP_025449451.1, HMPREF1391_RS09985, 1159019.3.1221_24.peg, HMPREF1391_RS08360, WP_001918587.1, WP_001168629.1, 1159019.3.1588_21.peg